Butanoate metabolism - Acinetobacter sp. WCHAc010052
KEGG pathway acwc00650
Organism: Acinetobacter sp. WCHAc010052 (Prokaryotes > Bacteria > other Gammaproteobacteria > Acinetobacter)
The steps and any description are KEGG's general ones. This genome's genes are matched to them by orthology.
Only part of this genome's gene assignments is listed here.
Class: Metabolism > Carbohydrate metabolism

Reactions:
Succinate <=> Fumarate. Quinone + Succinate <=> Hydroquinone + Fumarate (R02164, EC 1.3.5.1). Catalysed by succinate dehydrogenase iron-sulfur subunit: CDG61_05145; succinate dehydrogenase membrane anchor subunit: sdhD (CDG61_05135).
Pyruvate => (S)-2-Acetolactate. (S)-2-Acetolactate + CO2 <=> 2 Pyruvate (R00226, EC 2.2.1.6). Catalysed by acetolactate synthase I/II/III large subunit: CDG61_03290; acetolactate synthase I/III small subunit: CDG61_03295.
Crotonoyl-CoA <=> (S)-3-Hydroxybutanoyl-CoA. (S)-3-Hydroxybutanoyl-CoA <=> Crotonoyl-CoA + H2O (R03026, EC 4.2.1.17). Catalysed by 3-hydroxyacyl-CoA dehydrogenase / enoyl-CoA hydratase / 3-hydroxybutyryl-CoA epimerase / enoyl-CoA isomerase: fadB (CDG61_15885).
(S)-3-Hydroxybutanoyl-CoA <=> Acetoacetyl-CoA. (S)-3-Hydroxybutanoyl-CoA + NAD+ <=> Acetoacetyl-CoA + NADH + H+ (R01975, EC 1.1.1.35). Catalysed by 3-hydroxyacyl-CoA dehydrogenase / enoyl-CoA hydratase / 3-hydroxybutyryl-CoA epimerase / enoyl-CoA isomerase: fadB.
(S)-3-Hydroxybutanoyl-CoA <=> (R)-3-Hydroxybutanoyl-CoA (R03276, EC 5.1.2.3). Catalysed by 3-hydroxyacyl-CoA dehydrogenase / enoyl-CoA hydratase / 3-hydroxybutyryl-CoA epimerase / enoyl-CoA isomerase: fadB.
